A KEGG organism pathway
Organism: Desulfitobacterium metallireducens (Prokaryotes > Bacteria > Clostridia > Desulfitobacterium) (part 1 of 5)
Genes are placed on KEGG's reference pathway by orthology. The organism may not use every step.

Reaction sequence 1
Step 1: Acetyl-[acyl-carrier protein] + Malonyl-[acyl-carrier protein] <=> Acetoacetyl-[acp]. Acetyl-[acyl-carrier protein] + Malonyl-[acyl-carrier protein] <=> Acetoacetyl-[acp] + CO2 + Acyl-carrier protein (R04355, EC 2.3.1.179). Catalysed by 3-oxoacyl-[acyl-carrier-protein] synthase II: DESME_11765.
Step 2: Acetoacetyl-[acp] <=> (3R)-3-Hydroxybutanoyl-[acyl-carrier protein]. (3R)-3-Hydroxybutanoyl-[acyl-carrier protein] + NADP+ <=> Acetoacetyl-[acp] + NADPH + H+ (R04533, EC 1.1.1.100). Catalysed by 3-oxoacyl-[acyl-carrier protein] reductase: DESME_03120, DESME_04950, DESME_09210, DESME_11780.
Step 3: (3R)-3-Hydroxybutanoyl-[acyl-carrier protein] <=> But-2-enoyl-[acyl-carrier protein]. (3R)-3-Hydroxybutanoyl-[acyl-carrier protein] <=> But-2-enoyl-[acyl-carrier protein] + H2O (R04428, EC 4.2.1.59). Catalysed by 3-hydroxyacyl-[acyl-carrier-protein] dehydratase: DESME_15395.
Step 4: But-2-enoyl-[acyl-carrier protein] <=> Butyryl-[acp]. Butyryl-[acp] + NAD+ <=> But-2-enoyl-[acyl-carrier protein] + NADH + H+ (R04429, EC 1.3.1.9). Catalysed by enoyl-[acyl-carrier protein] reductase II: DESME_11790.
Step 5: Butyryl-[acp] + Malonyl-[acyl-carrier protein] <=> 3-Oxohexanoyl-[acp]. Butyryl-[acp] + Malonyl-[acyl-carrier protein] <=> 3-Oxohexanoyl-[acp] + CO2 + Acyl-carrier protein (R04952, EC 2.3.1.179). Catalysed by 3-oxoacyl-[acyl-carrier-protein] synthase II: DESME_11765.
Step 6: 3-Oxohexanoyl-[acp] <=> (3R)-3-Hydroxyhexanoyl-[acyl-carrier protein]. (3R)-3-Hydroxyhexanoyl-[acyl-carrier protein] + NADP+ <=> 3-Oxohexanoyl-[acp] + NADPH + H+ (R04953, EC 1.1.1.100). Catalysed by 3-oxoacyl-[acyl-carrier protein] reductase: DESME_03120, DESME_04950, DESME_09210, DESME_11780.
Step 7: (3R)-3-Hydroxyhexanoyl-[acyl-carrier protein] <=> trans-Hex-2-enoyl-[acp]. (3R)-3-Hydroxyhexanoyl-[acyl-carrier protein] <=> trans-Hex-2-enoyl-[acp] + H2O (R04954, EC 4.2.1.59). Catalysed by 3-hydroxyacyl-[acyl-carrier-protein] dehydratase: DESME_15395.
Step 8: trans-Hex-2-enoyl-[acp] <=> Hexanoyl-[acp]. Hexanoyl-[acp] + NAD+ <=> trans-Hex-2-enoyl-[acp] + NADH + H+ (R04955, EC 1.3.1.9). Catalysed by enoyl-[acyl-carrier protein] reductase II: DESME_11790.
Step 9: Hexanoyl-[acp] + Malonyl-[acyl-carrier protein] <=> 3-Oxooctanoyl-[acp]. Hexanoyl-[acp] + Malonyl-[acyl-carrier protein] <=> 3-Oxooctanoyl-[acp] + CO2 + Acyl-carrier protein (R04957, EC 2.3.1.179). Catalysed by 3-oxoacyl-[acyl-carrier-protein] synthase II: DESME_11765.
Step 10: 3-Oxooctanoyl-[acp] <=> (3R)-3-Hydroxyoctanoyl-[acyl-carrier protein]. (3R)-3-Hydroxyoctanoyl-[acyl-carrier protein] + NADP+ <=> 3-Oxooctanoyl-[acp] + NADPH + H+ (R04536, EC 1.1.1.100). Catalysed by 3-oxoacyl-[acyl-carrier protein] reductase: DESME_03120, DESME_04950, DESME_09210, DESME_11780.
Step 11: (3R)-3-Hydroxyoctanoyl-[acyl-carrier protein] <=> trans-Oct-2-enoyl-[acp]. (3R)-3-Hydroxyoctanoyl-[acyl-carrier protein] <=> trans-Oct-2-enoyl-[acp] + H2O (R04537, EC 4.2.1.59). Catalysed by 3-hydroxyacyl-[acyl-carrier-protein] dehydratase: DESME_15395.
Step 12: trans-Oct-2-enoyl-[acp] <=> Octanoyl-[acp]. Octanoyl-[acp] + NAD+ <=> trans-Oct-2-enoyl-[acp] + NADH + H+ (R04958, EC 1.3.1.9). Catalysed by enoyl-[acyl-carrier protein] reductase II: DESME_11790.
Step 13: Octanoyl-[acp] + Malonyl-[acyl-carrier protein] <=> 3-Oxodecanoyl-[acp]. Octanoyl-[acp] + Malonyl-[acyl-carrier protein] <=> 3-Oxodecanoyl-[acp] + CO2 + Acyl-carrier protein (R04960, EC 2.3.1.179). Catalysed by 3-oxoacyl-[acyl-carrier-protein] synthase II: DESME_11765.
Step 14: 3-Oxodecanoyl-[acp] <=> (3R)-3-Hydroxydecanoyl-[acyl-carrier protein]. (3R)-3-Hydroxydecanoyl-[acyl-carrier protein] + NADP+ <=> 3-Oxodecanoyl-[acp] + NADPH (R04534, EC 1.1.1.100). Catalysed by 3-oxoacyl-[acyl-carrier protein] reductase: DESME_03120, DESME_04950, DESME_09210, DESME_11780.
Step 15: (3R)-3-Hydroxydecanoyl-[acyl-carrier protein] <=> trans-Dec-2-enoyl-[acp]. (3R)-3-Hydroxydecanoyl-[acyl-carrier protein] <=> trans-Dec-2-enoyl-[acp] + H2O (R04535, EC 4.2.1.59). Catalysed by 3-hydroxyacyl-[acyl-carrier-protein] dehydratase: DESME_15395.
Step 16: trans-Dec-2-enoyl-[acp] <=> Decanoyl-[acp]. Decanoyl-[acp] + NAD+ <=> trans-Dec-2-enoyl-[acp] + NADH + H+ (R04961, EC 1.3.1.9). Catalysed by enoyl-[acyl-carrier protein] reductase II: DESME_11790.
Step 17: Decanoyl-[acp] + Malonyl-[acyl-carrier protein] <=> 3-Oxododecanoyl-[acp]. Decanoyl-[acp] + Malonyl-[acyl-carrier protein] <=> 3-Oxododecanoyl-[acp] + CO2 + Acyl-carrier protein (R04963, EC 2.3.1.179). Catalysed by 3-oxoacyl-[acyl-carrier-protein] synthase II: DESME_11765.
Step 18: 3-Oxododecanoyl-[acp] <=> (3R)-3-Hydroxydodecanoyl-[acyl-carrier protein]. (3R)-3-Hydroxydodecanoyl-[acyl-carrier protein] + NADP+ <=> 3-Oxododecanoyl-[acp] + NADPH + H+ (R04964, EC 1.1.1.100). Catalysed by 3-oxoacyl-[acyl-carrier protein] reductase: DESME_03120, DESME_04950, DESME_09210, DESME_11780.
Step 19: (3R)-3-Hydroxydodecanoyl-[acyl-carrier protein] <=> trans-Dodec-2-enoyl-[acp]. (3R)-3-Hydroxydodecanoyl-[acyl-carrier protein] <=> trans-Dodec-2-enoyl-[acp] + H2O (R04965, EC 4.2.1.59). Catalysed by 3-hydroxyacyl-[acyl-carrier-protein] dehydratase: DESME_15395.
Step 20: trans-Dodec-2-enoyl-[acp] <=> Dodecanoyl-[acyl-carrier protein]. Dodecanoyl-[acyl-carrier protein] + NAD+ <=> trans-Dodec-2-enoyl-[acp] + NADH + H+ (R04724, EC 1.3.1.9). Catalysed by enoyl-[acyl-carrier protein] reductase II: DESME_11790.
Step 21: Dodecanoyl-[acyl-carrier protein] + Malonyl-[acyl-carrier protein] <=> 3-Oxotetradecanoyl-[acp]. Dodecanoyl-[acyl-carrier protein] + Malonyl-[acyl-carrier protein] <=> 3-Oxotetradecanoyl-[acp] + CO2 + Acyl-carrier protein (R04726, EC 2.3.1.179). Catalysed by 3-oxoacyl-[acyl-carrier-protein] synthase II: DESME_11765.
Step 22: 3-Oxotetradecanoyl-[acp] <=> (3R)-3-Hydroxytetradecanoyl-[acyl-carrier protein]. (3R)-3-Hydroxytetradecanoyl-[acyl-carrier protein] + NADP+ <=> 3-Oxotetradecanoyl-[acp] + NADPH + H+ (R04566, EC 1.1.1.100). Catalysed by 3-oxoacyl-[acyl-carrier protein] reductase: DESME_03120, DESME_04950, DESME_09210, DESME_11780.
Step 23: (3R)-3-Hydroxytetradecanoyl-[acyl-carrier protein] <=> trans-Tetradec-2-enoyl-[acp]. (3R)-3-Hydroxytetradecanoyl-[acyl-carrier protein] <=> trans-Tetradec-2-enoyl-[acp] + H2O (R04568, EC 4.2.1.59). Catalysed by 3-hydroxyacyl-[acyl-carrier-protein] dehydratase: DESME_15395.
Step 24: trans-Tetradec-2-enoyl-[acp] <=> Tetradecanoyl-[acp]. Tetradecanoyl-[acp] + NAD+ <=> trans-Tetradec-2-enoyl-[acp] + NADH + H+ (R04966, EC 1.3.1.9). Catalysed by enoyl-[acyl-carrier protein] reductase II: DESME_11790.
Step 25: Tetradecanoyl-[acp] + Malonyl-[acyl-carrier protein] <=> 3-Oxohexadecanoyl-[acp]. Tetradecanoyl-[acp] + Malonyl-[acyl-carrier protein] <=> 3-Oxohexadecanoyl-[acp] + CO2 + Acyl-carrier protein (R04968, EC 2.3.1.179). Catalysed by 3-oxoacyl-[acyl-carrier-protein] synthase II: DESME_11765.
Step 26: 3-Oxohexadecanoyl-[acp] <=> (3R)-3-Hydroxypalmitoyl-[acyl-carrier protein]. (3R)-3-Hydroxypalmitoyl-[acyl-carrier protein] + NADP+ <=> 3-Oxohexadecanoyl-[acp] + NADPH + H+ (R04543, EC 1.1.1.100). Catalysed by 3-oxoacyl-[acyl-carrier protein] reductase: DESME_03120, DESME_04950, DESME_09210, DESME_11780.
Step 27: (3R)-3-Hydroxypalmitoyl-[acyl-carrier protein] <=> trans-Hexadec-2-enoyl-[acp]. (3R)-3-Hydroxypalmitoyl-[acyl-carrier protein] <=> trans-Hexadec-2-enoyl-[acp] + H2O (R04544, EC 4.2.1.59). Catalysed by 3-hydroxyacyl-[acyl-carrier-protein] dehydratase: DESME_15395.
Step 28: trans-Hexadec-2-enoyl-[acp] <=> Hexadecanoyl-[acp]. Hexadecanoyl-[acp] + NAD+ <=> trans-Hexadec-2-enoyl-[acp] + NADH + H+ (R04969, EC 1.3.1.9). Catalysed by enoyl-[acyl-carrier protein] reductase II: DESME_11790.

Reaction sequence 2
Step 1: Pyruvate <=> (S)-2-Acetolactate. (S)-2-Acetolactate + CO2 <=> 2 Pyruvate (R00226, EC 2.2.1.6). Catalysed by acetolactate synthase I/II/III large subunit: DESME_05725, DESME_10845; acetolactate synthase I/III small subunit: DESME_05730, DESME_10840.
Step 2: (S)-2-Acetolactate <=> 3-Hydroxy-3-methyl-2-oxobutanoic acid (R05071, EC 1.1.1.86). Catalysed by ketol-acid reductoisomerase: DESME_05735.
Step 3: 3-Hydroxy-3-methyl-2-oxobutanoic acid => (R)-2,3-Dihydroxy-3-methylbutanoate. (R)-2,3-Dihydroxy-3-methylbutanoate + NADP+ <=> 3-Hydroxy-3-methyl-2-oxobutanoic acid + NADPH + H+ (R04440, EC 1.1.1.86). Catalysed by ketol-acid reductoisomerase: DESME_05735.
* Alternative to steps 2-3: (S)-2-Acetolactate => (R)-2,3-Dihydroxy-3-methylbutanoate. (R)-2,3-Dihydroxy-3-methylbutanoate + NADP+ <=> (S)-2-Acetolactate + NADPH + H+ (R04439, EC 1.1.1.86). Catalysed by ketol-acid reductoisomerase: DESME_05735.
Step 4: (R)-2,3-Dihydroxy-3-methylbutanoate <=> 3-Methyl-2-oxobutanoic acid. (R)-2,3-Dihydroxy-3-methylbutanoate <=> 3-Methyl-2-oxobutanoic acid + H2O (R04441, EC 4.2.1.9). Catalysed by dihydroxy-acid dehydratase: DESME_05720.
Step 5: 3-Methyl-2-oxobutanoic acid <=> L-Valine. L-Valine + 2-Oxoglutarate <=> 3-Methyl-2-oxobutanoic acid + L-Glutamate (R01214, EC 2.6.1.42). Catalysed by branched-chain amino acid aminotransferase: DESME_04195.
Step 6: New starting compound: 2-Oxobutanoate <=> (S)-2-Aceto-2-hydroxybutanoate. Pyruvate + 2-Oxobutanoate <=> (S)-2-Aceto-2-hydroxybutanoate + CO2 (R08648, EC 2.2.1.6). Catalysed by acetolactate synthase I/II/III large subunit: DESME_05725, DESME_10845; acetolactate synthase I/III small subunit: DESME_05730, DESME_10840.
Step 7: (S)-2-Aceto-2-hydroxybutanoate <=> (R)-3-Hydroxy-3-methyl-2-oxopentanoate (R05069, EC 1.1.1.86). Catalysed by ketol-acid reductoisomerase: DESME_05735.
Step 8: (R)-3-Hydroxy-3-methyl-2-oxopentanoate => (R)-2,3-Dihydroxy-3-methylpentanoate. (R)-2,3-Dihydroxy-3-methylpentanoate + NADP+ <=> (R)-3-Hydroxy-3-methyl-2-oxopentanoate + NADPH + H+ (R05068, EC 1.1.1.86). Catalysed by ketol-acid reductoisomerase: DESME_05735.
Step 9: (R)-2,3-Dihydroxy-3-methylpentanoate <=> (S)-3-Methyl-2-oxopentanoic acid. (R)-2,3-Dihydroxy-3-methylpentanoate <=> (S)-3-Methyl-2-oxopentanoic acid + H2O (R05070, EC 4.2.1.9). Catalysed by dihydroxy-acid dehydratase: DESME_05720.
Step 10: (S)-3-Methyl-2-oxopentanoic acid <=> L-Isoleucine. L-Isoleucine + 2-Oxoglutarate <=> (S)-3-Methyl-2-oxopentanoic acid + L-Glutamate (R02199, EC 2.6.1.42). Catalysed by branched-chain amino acid aminotransferase: DESME_04195.

Reaction sequence 3
Step 1: 5-Phospho-alpha-D-ribose 1-diphosphate <=> 1-(5-Phospho-D-ribosyl)-ATP. 1-(5-Phospho-D-ribosyl)-ATP + Diphosphate <=> ATP + 5-Phospho-alpha-D-ribose 1-diphosphate (R01071, EC 2.4.2.17). Catalysed by ATP phosphoribosyltransferase: hisG (DESME_04585); ATP phosphoribosyltransferase regulatory subunit: DESME_04575.
Step 2: 1-(5-Phospho-D-ribosyl)-ATP <=> Phosphoribosyl-AMP. 1-(5-Phospho-D-ribosyl)-ATP + H2O <=> Phosphoribosyl-AMP + Diphosphate (R04035, EC 3.6.1.31). Catalysed by phosphoribosyl-AMP cyclohydrolase / phosphoribosyl-ATP pyrophosphohydrolase: DESME_04615.
Step 3: Phosphoribosyl-AMP <=> 5-(5-Phospho-D-ribosylaminoformimino)-1-(5-phosphoribosyl)-imidazole-4-carboxamide. Phosphoribosyl-AMP + H2O <=> 5-(5-Phospho-D-ribosylaminoformimino)-1-(5-phosphoribosyl)-imidazole-4-carboxamide (R04037, EC 3.5.4.19). Catalysed by phosphoribosyl-AMP cyclohydrolase / phosphoribosyl-ATP pyrophosphohydrolase: DESME_04615.
Step 4: 5-(5-Phospho-D-ribosylaminoformimino)-1-(5-phosphoribosyl)-imidazole-4-carboxamide <=> N-(5'-Phospho-D-1'-ribulosylformimino)-5-amino-1-(5''-phospho-D-ribosyl)-4-imidazolecarboxamide (R04640, EC 5.3.1.16). Catalysed by phosphoribosylformimino-5-aminoimidazole carboxamide ribotide isomerase: DESME_04605.
Step 5: N-(5'-Phospho-D-1'-ribulosylformimino)-5-amino-1-(5''-phospho-D-ribosyl)-4-imidazolecarboxamide <=> D-erythro-1-(Imidazol-4-yl)glycerol 3-phosphate. N-(5'-Phospho-D-1'-ribulosylformimino)-5-amino-1-(5''-phospho-D-ribosyl)-4-imidazolecarboxamide + L-Glutamine <=> D-erythro-1-(Imidazol-4-yl)glycerol 3-phosphate + 1-(5'-Phosphoribosyl)-5-amino-4-imidazolecarboxamide + L-Glutamate (R04558, EC 4.3.2.10). Catalysed by imidazole glycerol-phosphate synthase subunit HisF: DESME_04610; imidazole glycerol-phosphate synthase subunit HisH: hisH (DESME_04600).
Step 6: D-erythro-1-(Imidazol-4-yl)glycerol 3-phosphate <=> 3-(Imidazol-4-yl)-2-oxopropyl phosphate. D-erythro-1-(Imidazol-4-yl)glycerol 3-phosphate <=> 3-(Imidazol-4-yl)-2-oxopropyl phosphate + H2O (R03457, EC 4.2.1.19). Catalysed by imidazoleglycerol-phosphate dehydratase: hisB (DESME_04595).
Step 7: 3-(Imidazol-4-yl)-2-oxopropyl phosphate <=> L-Histidinol phosphate. L-Histidinol phosphate + 2-Oxoglutarate <=> 3-(Imidazol-4-yl)-2-oxopropyl phosphate + L-Glutamate (R03243, EC 2.6.1.9). Catalysed by histidinol-phosphate aminotransferase: DESME_14750.
Step 8: L-Histidinol phosphate <=> L-Histidinol. L-Histidinol phosphate + H2O <=> L-Histidinol + Orthophosphate (R03013, EC 3.1.3.15). Catalysed by histidinol-phosphatase (PHP family): DESME_02065, DESME_12480.
Step 9: L-Histidinol <=> L-Histidinal. L-Histidinol + NAD+ <=> L-Histidinal + NADH + H+ (R03012, EC 1.1.1.23). Catalysed by histidinol dehydrogenase: DESME_04590.
Step 10: L-Histidinal <=> L-Histidine. L-Histidinal + H2O + NAD+ <=> L-Histidine + NADH + H+ (R01163, EC 1.1.1.23). Catalysed by histidinol dehydrogenase: DESME_04590.

Reaction sequence 4
Step 1: alpha-D-Glucose <=> alpha-D-Glucose 6-phosphate. ATP + alpha-D-Glucose <=> ADP + alpha-D-Glucose 6-phosphate (R01786, EC 2.7.1.2). Catalysed by glucokinase: DESME_06840.
Step 2: alpha-D-Glucose 6-phosphate <=> D-Fructose 6-phosphate (R13199, EC 5.3.1.9). Catalysed by glucose-6-phosphate isomerase: pgi (DESME_06835), DESME_14240.
Step 3: D-Fructose 6-phosphate <=> D-Fructose 1,6-bisphosphate. ATP + D-Fructose 6-phosphate <=> ADP + D-Fructose 1,6-bisphosphate (R00756, EC 2.7.1.11). Catalysed by 6-phosphofructokinase 1: DESME_06530; ATP-dependent phosphofructokinase / diphosphate-dependent phosphofructokinase: DESME_04580.
Step 4: D-Fructose 1,6-bisphosphate <=> Glycerone phosphate + D-Glyceraldehyde 3-phosphate (R01068, EC 4.1.2.13). Catalysed by fructose-bisphosphate aldolase, class II: DESME_15575.
Step 5: Glycerone phosphate <=> D-Glyceraldehyde 3-phosphate. D-Glyceraldehyde 3-phosphate <=> Glycerone phosphate (R01015, EC 5.3.1.1). Catalysed by triosephosphate isomerase (TIM): tpiA (DESME_15170).
Step 6: D-Glyceraldehyde 3-phosphate <=> 3-Phospho-D-glyceroyl phosphate. D-Glyceraldehyde 3-phosphate + Orthophosphate + NAD+ <=> 3-Phospho-D-glyceroyl phosphate + NADH + H+ (R01061, EC 1.2.1.12). Catalysed by glyceraldehyde 3-phosphate dehydrogenase (phosphorylating): gapA (DESME_07420), gapA (DESME_07550).
Step 7: 3-Phospho-D-glyceroyl phosphate <=> 3-Phospho-D-glycerate. ATP + 3-Phospho-D-glycerate <=> ADP + 3-Phospho-D-glyceroyl phosphate (R01512, EC 2.7.2.3). Catalysed by phosphoglycerate kinase: pgk (DESME_15175).
Step 8: 3-Phospho-D-glycerate <=> 2-Phospho-D-glycerate. 2-Phospho-D-glycerate <=> 3-Phospho-D-glycerate (R01518, EC 5.4.2.12). Catalysed by 2,3-bisphosphoglycerate-independent phosphoglycerate mutase: DESME_15165.
Step 9: 2-Phospho-D-glycerate <=> Phosphoenolpyruvate. 2-Phospho-D-glycerate <=> Phosphoenolpyruvate + H2O (R00658, EC 4.2.1.11). Catalysed by enolase 1/2/3: eno (DESME_15160).
Step 10: Phosphoenolpyruvate <=> Pyruvate. ATP + Pyruvate <=> ADP + Phosphoenolpyruvate (R00200, EC 2.7.1.40). Catalysed by pyruvate kinase: DESME_07555.

Reaction sequence 5
Step 1: Chorismate <=> Isochorismate (R01717, EC 5.4.4.2). Catalysed by menaquinone-specific isochorismate synthase: DESME_13430.
Step 2: Isochorismate <=> 2-Succinyl-5-enolpyruvyl-6-hydroxy-3-cyclohexene-1-carboxylate. Isochorismate + 2-Oxoglutarate <=> 2-Succinyl-5-enolpyruvyl-6-hydroxy-3-cyclohexene-1-carboxylate + CO2 (R08165, EC 2.2.1.9). Catalysed by 2-succinyl-5-enolpyruvyl-6-hydroxy-3-cyclohexene-1-carboxylate synthase: DESME_13425.
Step 3: 2-Succinyl-5-enolpyruvyl-6-hydroxy-3-cyclohexene-1-carboxylate <=> (1R,6R)-6-Hydroxy-2-succinylcyclohexa-2,4-diene-1-carboxylate. 2-Succinyl-5-enolpyruvyl-6-hydroxy-3-cyclohexene-1-carboxylate <=> (1R,6R)-6-Hydroxy-2-succinylcyclohexa-2,4-diene-1-carboxylate + Pyruvate (R08166, EC 4.2.99.20). Catalysed by 2-succinyl-6-hydroxy-2,4-cyclohexadiene-1-carboxylate synthase: DESME_13420.
Step 4: (1R,6R)-6-Hydroxy-2-succinylcyclohexa-2,4-diene-1-carboxylate <=> 2-Succinylbenzoate. 2-Succinylbenzoate + H2O <=> (1R,6R)-6-Hydroxy-2-succinylcyclohexa-2,4-diene-1-carboxylate (R04031, EC 4.2.1.113). Catalysed by o-succinylbenzoate synthase: DESME_13405.
Step 5: 2-Succinylbenzoate <=> 2-Succinylbenzoyl-CoA. ATP + 2-Succinylbenzoate + CoA <=> AMP + Diphosphate + 2-Succinylbenzoyl-CoA (R04030, EC 6.2.1.26). Catalysed by o-succinylbenzoate---CoA ligase: DESME_13410.
Step 6: 2-Succinylbenzoyl-CoA <=> 1,4-Dihydroxy-2-naphthoyl-CoA. 2-Succinylbenzoyl-CoA <=> 1,4-Dihydroxy-2-naphthoyl-CoA + H2O (R07263, EC 4.1.3.36). Catalysed by naphthoate synthase: DESME_13415.
Step 7: 1,4-Dihydroxy-2-naphthoyl-CoA <=> 1,4-Dihydroxy-2-naphthoate. 1,4-Dihydroxy-2-naphthoyl-CoA + H2O <=> 1,4-Dihydroxy-2-naphthoate + CoA (R07262, EC 3.1.2.28). Catalysed by 1,4-dihydroxy-2-naphthoyl-CoA hydrolase: DESME_13400.
Step 8: 1,4-Dihydroxy-2-naphthoate + all-trans-Polyprenyl diphosphate <=> Demethylmenaquinol. all-trans-Polyprenyl diphosphate + 1,4-Dihydroxy-2-naphthoate <=> Demethylmenaquinol + Diphosphate + CO2 (R10757, EC 2.5.1.74). Catalysed by 1,4-dihydroxy-2-naphthoate polyprenyltransferase: DESME_05385.
Step 9: Demethylmenaquinol <=> Menaquinol. Demethylmenaquinol + S-Adenosyl-L-methionine <=> Menaquinol + S-Adenosyl-L-homocysteine (R09736, EC 2.1.1.163). Catalysed by demethylmenaquinone methyltransferase / 2-methoxy-6-polyprenyl-1,4-benzoquinol methylase: DESME_06175.

Reaction sequence 6
Step 1: L-Aspartate <=> 4-Phospho-L-aspartate. ATP + L-Aspartate <=> ADP + 4-Phospho-L-aspartate (R00480, EC 2.7.2.4). Catalysed by aspartate kinase: DESME_08455, DESME_11185.
Step 2: 4-Phospho-L-aspartate <=> L-Aspartate 4-semialdehyde. L-Aspartate 4-semialdehyde + Orthophosphate + NADP+ <=> 4-Phospho-L-aspartate + NADPH + H+ (R02291, EC 1.2.1.11). Catalysed by aspartate-semialdehyde dehydrogenase: DESME_11190.
Step 3: L-Aspartate 4-semialdehyde <=> (2S,4S)-4-Hydroxy-2,3,4,5-tetrahydrodipicolinate. L-Aspartate 4-semialdehyde + Pyruvate <=> (2S,4S)-4-Hydroxy-2,3,4,5-tetrahydrodipicolinate + H2O (R10147, EC 4.3.3.7). Catalysed by 4-hydroxy-tetrahydrodipicolinate synthase: DESME_11180.
Step 4: (2S,4S)-4-Hydroxy-2,3,4,5-tetrahydrodipicolinate <=> 2,3,4,5-Tetrahydrodipicolinate. 2,3,4,5-Tetrahydrodipicolinate + NAD+ + H2O <=> (2S,4S)-4-Hydroxy-2,3,4,5-tetrahydrodipicolinate + NADH + H+ (R04198, EC 1.17.1.8). Catalysed by 4-hydroxy-tetrahydrodipicolinate reductase: DESME_11205. Alternatively: 2,3,4,5-Tetrahydrodipicolinate + NADP+ + H2O <=> (2S,4S)-4-Hydroxy-2,3,4,5-tetrahydrodipicolinate + NADPH + H+ (R04199, EC 1.17.1.8). Catalysed by 4-hydroxy-tetrahydrodipicolinate reductase: DESME_11205.
Step 5: 2,3,4,5-Tetrahydrodipicolinate <=> LL-2,6-Diaminoheptanedioate. LL-2,6-Diaminoheptanedioate + 2-Oxoglutarate <=> 2,3,4,5-Tetrahydrodipicolinate + L-Glutamate + H2O (R07613, EC 2.6.1.83). Catalysed by LL-diaminopimelate aminotransferase: DESME_06000, DESME_14820.
Step 6: LL-2,6-Diaminoheptanedioate <=> meso-2,6-Diaminoheptanedioate (R02735, EC 5.1.1.7). Catalysed by diaminopimelate epimerase: DESME_12035.
Step 7: meso-2,6-Diaminoheptanedioate <=> L-Lysine. meso-2,6-Diaminoheptanedioate <=> L-Lysine + CO2 (R00451, EC 4.1.1.20). Catalysed by diaminopimelate decarboxylase: DESME_15655.

Reaction sequence 7
Step 1: Oxaloacetate <=> Phosphoenolpyruvate. ATP + Oxaloacetate <=> ADP + Phosphoenolpyruvate + CO2 (R00341, EC 4.1.1.49). Catalysed by phosphoenolpyruvate carboxykinase (ATP): DESME_05055.
Step 2: Phosphoenolpyruvate <=> 2-Phospho-D-glycerate. Reaction R00658 (eno), as in step 9 of reaction sequence 4.
Step 3: 2-Phospho-D-glycerate <=> 3-Phospho-D-glycerate. Reaction R01518 (DESME_15165), as in step 8 of reaction sequence 4.
Step 4: 3-Phospho-D-glycerate <=> 3-Phospho-D-glyceroyl phosphate. Reaction R01512 (pgk), as in step 7 of reaction sequence 4.
Step 5: 3-Phospho-D-glyceroyl phosphate <=> D-Glyceraldehyde 3-phosphate. Reaction R01061 (gapA), as in step 6 of reaction sequence 4.
Step 6: D-Glyceraldehyde 3-phosphate <=> Glycerone phosphate. Reaction R01015 (tpiA), as in step 5 of reaction sequence 4.
Step 7: Glycerone phosphate + D-Glyceraldehyde 3-phosphate <=> D-Fructose 1,6-bisphosphate. Reaction R01068 (DESME_15575), as in step 4 of reaction sequence 4.
Step 8: D-Fructose 1,6-bisphosphate <=> D-Fructose 6-phosphate. D-Fructose 1,6-bisphosphate + H2O <=> D-Fructose 6-phosphate + Orthophosphate (R00762, EC 3.1.3.11). Catalysed by fructose-1,6-bisphosphatase II: glpX (DESME_15565).

Reaction sequence 8
Step 1: GTP <=> Formamidopyrimidine nucleoside triphosphate. GTP + H2O <=> Formamidopyrimidine nucleoside triphosphate (R00428, EC 3.5.4.16). Catalysed by GTP cyclohydrolase IA: DESME_06610.
Step 2: Formamidopyrimidine nucleoside triphosphate <=> 2,5-Diaminopyrimidine nucleoside triphosphate. Formamidopyrimidine nucleoside triphosphate + H2O <=> 2,5-Diaminopyrimidine nucleoside triphosphate + Formate (R05046, EC 3.5.4.16). Catalysed by GTP cyclohydrolase IA: DESME_06610.
Step 3: 2,5-Diaminopyrimidine nucleoside triphosphate <=> 2,5-Diamino-6-(5'-triphosphoryl-3',4'-trihydroxy-2'-oxopentyl)-amino-4-oxopyrimidine (R05048, EC 3.5.4.16). Catalysed by GTP cyclohydrolase IA: DESME_06610.
Step 4: 2,5-Diamino-6-(5'-triphosphoryl-3',4'-trihydroxy-2'-oxopentyl)-amino-4-oxopyrimidine <=> 7,8-Dihydroneopterin 3'-triphosphate. 7,8-Dihydroneopterin 3'-triphosphate + H2O <=> 2,5-Diamino-6-(5'-triphosphoryl-3',4'-trihydroxy-2'-oxopentyl)-amino-4-oxopyrimidine (R04639, EC 3.5.4.16). Catalysed by GTP cyclohydrolase IA: DESME_06610.
Step 5: 7,8-Dihydroneopterin 3'-triphosphate <=> 6-Carboxy-5,6,7,8-tetrahydropterin. 7,8-Dihydroneopterin 3'-triphosphate + H2O <=> 6-Carboxy-5,6,7,8-tetrahydropterin + Acetaldehyde + Triphosphate (R09959, EC 4.1.2.50). Catalysed by 6-pyruvoyltetrahydropterin/6-carboxytetrahydropterin synthase: DESME_14940.
Step 6: 6-Carboxy-5,6,7,8-tetrahydropterin <=> 7-Carboxy-7-carbaguanine. 6-Carboxy-5,6,7,8-tetrahydropterin <=> 7-Carboxy-7-carbaguanine + Ammonia (R10002, EC 4.3.99.3). Catalysed by 7-carboxy-7-deazaguanine synthase: DESME_14935.
Step 7: 7-Carboxy-7-carbaguanine <=> 7-Cyano-7-carbaguanine. 2 ATP + Ammonia + 7-Carboxy-7-carbaguanine <=> 2 AMP + 2 Diphosphate + 7-Cyano-7-carbaguanine (R09978, EC 6.3.4.20). Catalysed by 7-cyano-7-deazaguanine synthase: DESME_06850.
Step 8: 7-Cyano-7-carbaguanine <=> 7-Aminomethyl-7-carbaguanine. 7-Aminomethyl-7-carbaguanine + 2 NADP+ <=> 7-Cyano-7-carbaguanine + 2 NADPH + 2 H+ (R07605, EC 1.7.1.13). Catalysed by 7-cyano-7-deazaguanine reductase: DESME_07780.

Reaction sequence 9
Step 1: Oxaloacetate + Acetyl-CoA <=> Citrate. Citrate + CoA <=> Acetyl-CoA + H2O + Oxaloacetate (R00351, EC 2.3.3.1, 2.3.3.5). Catalysed by citrate synthase: DESME_08325.
Step 2: Citrate <=> Isocitrate. Citrate <=> cis-Aconitate + H2O (R01325, EC 4.2.1.3). Catalysed by aconitate hydratase: DESME_02895. Then: Isocitrate <=> cis-Aconitate + H2O (R01900, EC 4.2.1.3). Catalysed by aconitate hydratase: DESME_02895. Alternatively: Citrate <=> Isocitrate (R01324, EC 4.2.1.3). Catalysed by aconitate hydratase: DESME_02895.
Step 3: Isocitrate <=> 2-Oxoglutarate. Isocitrate + NADP+ <=> Oxalosuccinate + NADPH + H+ (R01899, EC 1.1.1.42). Catalysed by isocitrate dehydrogenase: DESME_04990. Then: Oxalosuccinate <=> 2-Oxoglutarate + CO2 (R00268, EC 1.1.1.42). Catalysed by isocitrate dehydrogenase: DESME_04990. Alternatively: Isocitrate + NADP+ <=> 2-Oxoglutarate + CO2 + NADPH + H+ (R00267, EC 1.1.1.42). Catalysed by isocitrate dehydrogenase: DESME_04990.

Reaction sequence 10
Step 1: D-Fructose 6-phosphate <=> D-Glucosamine 6-phosphate. L-Glutamine + D-Fructose 6-phosphate <=> L-Glutamate + D-Glucosamine 6-phosphate (R00768, EC 2.6.1.16). Catalysed by glutamine---fructose-6-phosphate transaminase (isomerizing): DESME_02480.
Step 2: D-Glucosamine 6-phosphate <=> alpha-D-Glucosamine 1-phosphate. alpha-D-Glucosamine 1-phosphate <=> D-Glucosamine 6-phosphate (R02060, EC 5.4.2.10). Catalysed by phosphoglucosamine mutase: glmM (DESME_02475).
Step 3: alpha-D-Glucosamine 1-phosphate <=> N-Acetyl-alpha-D-glucosamine 1-phosphate. Acetyl-CoA + alpha-D-Glucosamine 1-phosphate <=> CoA + N-Acetyl-alpha-D-glucosamine 1-phosphate (R05332, EC 2.3.1.157). Catalysed by bifunctional UDP-N-acetylglucosamine pyrophosphorylase / glucosamine-1-phosphate N-acetyltransferase: glmU (DESME_00280).
Step 4: N-Acetyl-alpha-D-glucosamine 1-phosphate <=> UDP-N-acetyl-alpha-D-glucosamine. UTP + N-Acetyl-alpha-D-glucosamine 1-phosphate <=> Diphosphate + UDP-N-acetyl-alpha-D-glucosamine (R00416, EC 2.7.7.23). Catalysed by bifunctional UDP-N-acetylglucosamine pyrophosphorylase / glucosamine-1-phosphate N-acetyltransferase: glmU.
Step 5: UDP-N-acetyl-alpha-D-glucosamine <=> UDP-N-acetyl-3-(1-carboxyvinyl)-D-glucosamine. Phosphoenolpyruvate + UDP-N-acetyl-alpha-D-glucosamine <=> UDP-N-acetyl-3-(1-carboxyvinyl)-D-glucosamine + Orthophosphate (R00660, EC 2.5.1.7). Catalysed by UDP-N-acetylglucosamine 1-carboxyvinyltransferase: DESME_12325, DESME_15440.
Step 6: UDP-N-acetyl-3-(1-carboxyvinyl)-D-glucosamine <=> UDP-N-acetylmuramate. UDP-N-acetylmuramate + NAD+ <=> UDP-N-acetyl-3-(1-carboxyvinyl)-D-glucosamine + NADH + H+ (R03191, EC 1.3.1.98). Catalysed by UDP-N-acetylmuramate dehydrogenase: DESME_12330. Alternatively: UDP-N-acetylmuramate + NADP+ <=> UDP-N-acetyl-3-(1-carboxyvinyl)-D-glucosamine + NADPH + H+ (R03192, EC 1.3.1.98). Catalysed by UDP-N-acetylmuramate dehydrogenase: DESME_12330.

Reaction sequence 11
Step 1: Chorismate <=> Anthranilate. Chorismate + Ammonia <=> Anthranilate + Pyruvate + H2O (R00985, EC 4.1.3.27). Catalysed by anthranilate synthase component I: DESME_13640; anthranilate synthase component II: DESME_13645. Alternatively: Chorismate + L-Glutamine <=> Anthranilate + Pyruvate + L-Glutamate (R00986, EC 4.1.3.27). Catalysed by anthranilate synthase component I: DESME_13640; anthranilate synthase component II: DESME_13645.
Step 2: Anthranilate <=> N-(5-Phospho-D-ribosyl)anthranilate. N-(5-Phospho-D-ribosyl)anthranilate + Diphosphate <=> Anthranilate + 5-Phospho-alpha-D-ribose 1-diphosphate (R01073, EC 2.4.2.18). Catalysed by anthranilate phosphoribosyltransferase: trpD (DESME_13635).
Step 3: N-(5-Phospho-D-ribosyl)anthranilate <=> 1-(2-Carboxyphenylamino)-1-deoxy-D-ribulose 5-phosphate (R03509, EC 5.3.1.24). Catalysed by phosphoribosylanthranilate isomerase: DESME_13630.
Step 4: 1-(2-Carboxyphenylamino)-1-deoxy-D-ribulose 5-phosphate <=> Indoleglycerol phosphate. 1-(2-Carboxyphenylamino)-1-deoxy-D-ribulose 5-phosphate <=> Indoleglycerol phosphate + CO2 + H2O (R03508, EC 4.1.1.48). Catalysed by indole-3-glycerol phosphate synthase: DESME_13625.
Step 5: Indoleglycerol phosphate <=> L-Tryptophan. L-Serine + Indoleglycerol phosphate <=> L-Tryptophan + D-Glyceraldehyde 3-phosphate + H2O (R02722, EC 4.2.1.20). Catalysed by tryptophan synthase alpha chain: DESME_07805; tryptophan synthase beta chain: DESME_07810.

Reaction sequence 12
Step 1: L-Aspartate <=> 4-Phospho-L-aspartate. Reaction R00480 (DESME_08455, DESME_11185), as in step 1 of reaction sequence 6.
Step 2: 4-Phospho-L-aspartate <=> L-Aspartate 4-semialdehyde. Reaction R02291 (DESME_11190), as in step 2 of reaction sequence 6.
Step 3: L-Aspartate 4-semialdehyde <=> L-Homoserine. L-Homoserine + NAD+ <=> L-Aspartate 4-semialdehyde + NADH + H+ (R01773, EC 1.1.1.3). Catalysed by homoserine dehydrogenase: DESME_05715. Alternatively: L-Homoserine + NADP+ <=> L-Aspartate 4-semialdehyde + NADPH + H+ (R01775, EC 1.1.1.3). Catalysed by homoserine dehydrogenase: DESME_05715.
Step 4: L-Homoserine <=> O-Phospho-L-homoserine. ATP + L-Homoserine <=> ADP + O-Phospho-L-homoserine (R01771, EC 2.7.1.39). Catalysed by homoserine kinase: DESME_05710.
Step 5: O-Phospho-L-homoserine <=> L-Threonine. O-Phospho-L-homoserine + H2O <=> L-Threonine + Orthophosphate (R01466, EC 4.2.3.1). Catalysed by threonine synthase: DESME_06240.

Reaction sequence 13
Step 1: L-Glutamate <=> N-Acetyl-L-glutamate. Acetyl-CoA + L-Glutamate <=> CoA + N-Acetyl-L-glutamate (R00259, EC 2.3.1.1). Catalysed by amino-acid N-acetyltransferase: DESME_06050; glutamate N-acetyltransferase / amino-acid N-acetyltransferase: DESME_01755.
Step 2: N-Acetyl-L-glutamate <=> N-Acetyl-L-glutamate 5-phosphate. ATP + N-Acetyl-L-glutamate <=> ADP + N-Acetyl-L-glutamate 5-phosphate (R02649, EC 2.7.2.8). Catalysed by acetylglutamate kinase: DESME_01765.
Step 3: N-Acetyl-L-glutamate 5-phosphate <=> N-Acetyl-L-glutamate 5-semialdehyde. N-Acetyl-L-glutamate 5-semialdehyde + Orthophosphate + NADP+ <=> N-Acetyl-L-glutamate 5-phosphate + NADPH + H+ (R03443, EC 1.2.1.38). Catalysed by N-acetyl-gamma-glutamyl-phosphate reductase: argC (DESME_01750).
Step 4: N-Acetyl-L-glutamate 5-semialdehyde <=> N-Acetylornithine. N-Acetylornithine + 2-Oxoglutarate <=> N-Acetyl-L-glutamate 5-semialdehyde + L-Glutamate (R02283, EC 2.6.1.11). Catalysed by acetylornithine/N-succinyldiaminopimelate aminotransferase: DESME_01770.
Step 5: N-Acetylornithine <=> L-Ornithine. N-Acetylornithine + L-Glutamate <=> L-Ornithine + N-Acetyl-L-glutamate (R02282, EC 2.3.1.35). Catalysed by glutamate N-acetyltransferase / amino-acid N-acetyltransferase: DESME_01755.

Reaction sequence 14
Step 1: IMP <=> Xanthosine 5'-phosphate. IMP + NAD+ + H2O <=> Xanthosine 5'-phosphate + NADH + H+ (R01130, EC 1.1.1.205). Catalysed by IMP dehydrogenase: DESME_06015.
Step 2: Xanthosine 5'-phosphate <=> GMP. ATP + Xanthosine 5'-phosphate + Ammonia <=> AMP + Diphosphate + GMP (R01230, EC 6.3.5.2). Catalysed by GMP synthase (glutamine-hydrolysing): DESME_04365. Alternatively: ATP + Xanthosine 5'-phosphate + L-Glutamine + H2O <=> AMP + Diphosphate + GMP + L-Glutamate (R01231, EC 6.3.5.2). Catalysed by GMP synthase (glutamine-hydrolysing): DESME_04365.
Step 3: GMP <=> GDP. ATP + GMP <=> ADP + GDP (R00332, EC 2.7.4.8). Catalysed by guanylate kinase: DESME_12020.
Step 4: GDP <=> GTP. ATP + GDP <=> ADP + GTP (R00330, EC 2.7.4.6). Catalysed by nucleoside-diphosphate kinase: DESME_00375.

Reaction sequence 15
Step 1: UMP <=> UDP. ATP + UMP <=> ADP + UDP (R00158, EC 2.7.4.22). Catalysed by uridylate kinase: pyrH (DESME_11335).
Step 2: UDP <=> UTP. ATP + UDP <=> ADP + UTP (R00156, EC 2.7.4.6). Catalysed by nucleoside-diphosphate kinase: DESME_00375.
Step 3: UTP <=> CTP. ATP + UTP + Ammonia <=> ADP + Orthophosphate + CTP (R00571, EC 6.3.4.2). Catalysed by CTP synthase: pyrG (DESME_15600). Alternatively: ATP + UTP + L-Glutamine + H2O <=> ADP + Orthophosphate + CTP + L-Glutamate (R00573, EC 6.3.4.2). Catalysed by CTP synthase: pyrG.
Step 4: CTP <=> CDP. ATP + CDP <=> ADP + CTP (R00570, EC 2.7.4.6). Catalysed by nucleoside-diphosphate kinase: DESME_00375.

Reaction sequence 16
Step 1: L-Aspartate <=> Iminoaspartate. L-Aspartate + Oxygen <=> Iminoaspartate + Hydrogen peroxide (R00481, EC 1.4.3.16). Catalysed by L-aspartate oxidase: DESME_02735.
Step 2: Iminoaspartate <=> Quinolinate. Quinolinate + 2 H2O + Orthophosphate <=> Iminoaspartate + Glycerone phosphate (R04292, EC 2.5.1.72). Catalysed by quinolinate synthase: DESME_02745.
Step 3: Quinolinate <=> Nicotinate D-ribonucleotide. Nicotinate D-ribonucleotide + Diphosphate + CO2 <=> Quinolinate + 5-Phospho-alpha-D-ribose 1-diphosphate (R03348, EC 2.4.2.19). Catalysed by nicotinate-nucleotide pyrophosphorylase (carboxylating): DESME_02740.
Step 4: Nicotinate D-ribonucleotide <=> Deamino-NAD+. ATP + Nicotinate D-ribonucleotide <=> Diphosphate + Deamino-NAD+ (R03005, EC 2.7.7.18). Catalysed by nicotinate-nucleotide adenylyltransferase: DESME_13290.
Step 5: Deamino-NAD+ <=> NAD+. ATP + Deamino-NAD+ + Ammonia <=> AMP + Diphosphate + NAD+ (R00189, EC 6.3.1.5). Catalysed by NAD+ synthase: DESME_01845.

Reaction sequence 17
Step 1: L-Valine <=> 3-Methyl-2-oxobutanoic acid. Reaction R01214 (DESME_04195), as in step 5 of reaction sequence 2.
Step 2: 3-Methyl-2-oxobutanoic acid <=> 2-Dehydropantoate. 5,10-Methylenetetrahydrofolate + 3-Methyl-2-oxobutanoic acid + H2O <=> Tetrahydrofolate + 2-Dehydropantoate (R01226, EC 2.1.2.11). Catalysed by 3-methyl-2-oxobutanoate hydroxymethyltransferase: DESME_06560, panB (DESME_13265).
Step 3: 2-Dehydropantoate <=> (R)-Pantoate. (R)-Pantoate + NADP+ <=> 2-Dehydropantoate + NADPH + H+ (R02472, EC 1.1.1.169). Catalysed by 2-dehydropantoate 2-reductase: DESME_04350, DESME_06760.
Step 4: New starting compound: L-Aspartate <=> beta-Alanine. L-Aspartate <=> beta-Alanine + CO2 (R00489, EC 4.1.1.11). Catalysed by aspartate 1-decarboxylase: DESME_00425.
Step 5: (R)-Pantoate + beta-Alanine <=> Pantothenate. ATP + (R)-Pantoate + beta-Alanine <=> AMP + Diphosphate + Pantothenate (R02473, EC 6.3.2.1). Catalysed by pantoate--beta-alanine ligase: DESME_00420.

Reaction sequence 18
Step 1: D-Fructose 6-phosphate + D-Glyceraldehyde 3-phosphate <=> D-Erythrose 4-phosphate + D-Xylulose 5-phosphate (R01067, EC 2.2.1.1). Catalysed by transketolase: DESME_15290, DESME_15295.
Step 2: D-Erythrose 4-phosphate + D-Fructose 6-phosphate <=> Sedoheptulose 7-phosphate + D-Glyceraldehyde 3-phosphate. Sedoheptulose 7-phosphate + D-Glyceraldehyde 3-phosphate <=> D-Erythrose 4-phosphate + D-Fructose 6-phosphate (R08575, EC 2.2.1.2). Catalysed by transaldolase: DESME_15570.
Step 3: Sedoheptulose 7-phosphate + D-Glyceraldehyde 3-phosphate <=> D-Ribose 5-phosphate + D-Xylulose 5-phosphate (R01641, EC 2.2.1.1). Catalysed by transketolase: DESME_15290, DESME_15295.
Step 4: D-Xylulose 5-phosphate <=> D-Ribulose 5-phosphate. D-Ribulose 5-phosphate <=> D-Xylulose 5-phosphate (R01529, EC 5.1.3.1). Catalysed by ribulose-phosphate 3-epimerase: DESME_11890.
Step 5: D-Ribulose 5-phosphate <=> D-Ribose 5-phosphate. D-Ribose 5-phosphate <=> D-Ribulose 5-phosphate (R01056, EC 5.3.1.6). Catalysed by ribose 5-phosphate isomerase B: DESME_15525.

Reaction sequence 19
Step 1: Pantothenate <=> D-4'-Phosphopantothenate. ATP + Pantothenate <=> ADP + D-4'-Phosphopantothenate (R03018, EC 2.7.1.33). Catalysed by type III pantothenate kinase: DESME_00440.

This pathway is Metabolic pathways - Desulfitobacterium metallireducens.
KEGG pathway dmt01100
Class: Pathway map
